AGORA 1.03 Lactobacillus rhamnosus GG, ATCC 53103: Plant polysaccharide degradation
Organism: Lactobacillus rhamnosus GG, ATCC 53103
9 reactions and 41 genes.

1. Inulin degradation by beta-2->1-fructanase (INULINASE)
   29 Water + Chicory inulin, 30 monosaccharide units (29 fru, 1 glc) on average -> 29 D-Fructose + D-glucose  (cytosol)

2. Beta-2-1 fructan degradation, extracellular (KESTOASEe)
   2 Water + Kestose (2 fru, 1 glc inulin-type fructo-oligosaccharide) -> 2 D-Fructose + D-glucose  (extracellular space)

3. Beta-2-1 fructan degradation, extracellular (KESTOPTASEe)
   4 Water + Kestopentaose (4 fru, 1 glc inulin-type fructo-oligosaccharide) -> 4 D-Fructose + D-glucose  (extracellular space)

4. Beta-2-1 fructan degradation, extracellular (KESTOTTRASEe)
   3 Water + Kestotetraose (3 fru, 1 glc inulin-type fructo-oligosaccharide) -> 3 D-Fructose + D-glucose  (extracellular space)

5. Alpha-galactosidase (EC 3.2.1.22) (MANA4)
   Water + mannotriose (beta-1,4) <-> D-Galactose + Melibiose  (cytosol)
   Genes: 568703.33.peg.2544 or 568703.33.peg.254 or 568703.33.peg.283 or 568703.33.peg.1313 or 568703.33.peg.1507 or 568703.33.peg.2663 or 568703.33.peg.2565 or 568703.33.peg.697 or 568703.33.peg.2876 or 568703.33.peg.879 or 568703.33.peg.869 or 568703.33.peg.2856 or 568703.33.peg.1301 or 568703.33.peg.2848 or 568703.33.peg.868 or 568703.33.peg.1269 or 568703.33.peg.1060 or 568703.33.peg.2089 or 568703.33.peg.2164 or 568703.33.peg.1884 or 568703.33.peg.839 or 568703.33.peg.1039 or 568703.33.peg.587 or 568703.33.peg.245 or 568703.33.peg.878 or 568703.33.peg.886 or 568703.33.peg.887 or 568703.33.peg.561 or 568703.33.peg.595 or 568703.33.peg.2582 or 568703.33.peg.1164 or 568703.33.peg.1206 or 568703.33.peg.1641 or 568703.33.peg.2427 or 568703.33.peg.1460 or 568703.33.peg.2321 or 568703.33.peg.2656 or 568703.33.peg.994 or 568703.33.peg.1297 or 568703.33.peg.2835

6. a-galactosidase (stachyose) (STYSGH)
   Water + Stachyose <-> D-Galactose + Raffinose  (cytosol)
   Genes: 568703.33.peg.2544 or 568703.33.peg.254 or 568703.33.peg.283 or 568703.33.peg.1313 or 568703.33.peg.1507 or 568703.33.peg.2663 or 568703.33.peg.2565 or 568703.33.peg.697 or 568703.33.peg.2876 or 568703.33.peg.879 or 568703.33.peg.869 or 568703.33.peg.2856 or 568703.33.peg.1301 or 568703.33.peg.2848 or 568703.33.peg.868 or 568703.33.peg.1269 or 568703.33.peg.1060 or 568703.33.peg.2089 or 568703.33.peg.2164 or 568703.33.peg.1884 or 568703.33.peg.839 or 568703.33.peg.1039 or 568703.33.peg.587 or 568703.33.peg.245 or 568703.33.peg.878 or 568703.33.peg.886 or 568703.33.peg.887 or 568703.33.peg.561 or 568703.33.peg.595 or 568703.33.peg.2582 or 568703.33.peg.1164 or 568703.33.peg.1206 or 568703.33.peg.1641 or 568703.33.peg.2427 or 568703.33.peg.1460 or 568703.33.peg.2321 or 568703.33.peg.2656 or 568703.33.peg.994 or 568703.33.peg.1297 or 568703.33.peg.2835

7. Raffinose galactohydrolase (RAFGH), EC 3.2.1, 3.2.1.22
   Water + Raffinose -> D-Galactose + Sucrose  (cytosol)
   Genes: 568703.33.peg.2544 or 568703.33.peg.254 or 568703.33.peg.283 or 568703.33.peg.1313 or 568703.33.peg.1507 or 568703.33.peg.2663 or 568703.33.peg.2565 or 568703.33.peg.697 or 568703.33.peg.2876 or 568703.33.peg.879 or 568703.33.peg.869 or 568703.33.peg.2856 or 568703.33.peg.1301 or 568703.33.peg.2848 or 568703.33.peg.868 or 568703.33.peg.1269 or 568703.33.peg.1060 or 568703.33.peg.2089 or 568703.33.peg.2164 or 568703.33.peg.1884 or 568703.33.peg.839 or 568703.33.peg.1039 or 568703.33.peg.587 or 568703.33.peg.245 or 568703.33.peg.878 or 568703.33.peg.886 or 568703.33.peg.887 or 568703.33.peg.561 or 568703.33.peg.595 or 568703.33.peg.2582 or 568703.33.peg.1164 or 568703.33.peg.1206 or 568703.33.peg.1641 or 568703.33.peg.2427 or 568703.33.peg.1460 or 568703.33.peg.2321 or 568703.33.peg.2656 or 568703.33.peg.994 or 568703.33.peg.1297 or 568703.33.peg.2835

8. sucrose hydrolyzing enzyme (SUCR), EC 2.4.1.10, 2.4.1.4, 2.4.1.9
   Water + Sucrose -> D-Fructose + D-glucose  (cytosol)
   Genes: 568703.33.peg.2714

9. a-galactosidase (melibiose) (GALS3), EC 3.2.1.22
   Water + Melibiose -> D-Galactose + D-glucose  (cytosol)
   Genes: 568703.33.peg.2544 or 568703.33.peg.254 or 568703.33.peg.283 or 568703.33.peg.1313 or 568703.33.peg.1507 or 568703.33.peg.2663 or 568703.33.peg.2565 or 568703.33.peg.697 or 568703.33.peg.2876 or 568703.33.peg.879 or 568703.33.peg.869 or 568703.33.peg.2856 or 568703.33.peg.1301 or 568703.33.peg.2848 or 568703.33.peg.868 or 568703.33.peg.1269 or 568703.33.peg.1060 or 568703.33.peg.2089 or 568703.33.peg.2164 or 568703.33.peg.1884 or 568703.33.peg.839 or 568703.33.peg.1039 or 568703.33.peg.587 or 568703.33.peg.245 or 568703.33.peg.878 or 568703.33.peg.886 or 568703.33.peg.887 or 568703.33.peg.561 or 568703.33.peg.595 or 568703.33.peg.2582 or 568703.33.peg.1164 or 568703.33.peg.1206 or 568703.33.peg.1641 or 568703.33.peg.2427 or 568703.33.peg.1460 or 568703.33.peg.2321 or 568703.33.peg.2656 or 568703.33.peg.994 or 568703.33.peg.1297 or 568703.33.peg.2835